One subsystem of AGORA 1.03 Klebsiella sp. 1_1_55, a genome-scale metabolic model of Klebsiella sp. 1_1_55: 33 reactions and 23 genes.

1. Ethanolamine ammonia-lyase, EC 4.3.1.7
   Ethanolamine => acetaldehyde + Ammonium  (cytosol)
   Genes: (469608.3.peg.126 and 469608.3.peg.127) or (469608.3.peg.2352 and 469608.3.peg.2353)

2. glucosamine-1-phosphate N-acetyltransferase, EC 2.3.1.157, 2.3.1.4
   Acetyl-CoA + D-Glucosamine 1-phosphate => N-Acetyl-D-glucosamine 1-phosphate + Coenzyme A + proton  (cytosol)
   Genes: 469608.3.peg.3482

3. glutamine synthetase (uaaAgld), EC 6.3.1.2
   ATP + Ammonium + Undecaprenyl-diphospho-N-acetylmuramoyl-(N-acetylglucosamine)-L-alanyl-D-glutamyl-L-lysyl-D-alanyl-D-alanine => ADP + proton + hydrogenphosphate + Undecaprenyl-diphospho-N-acetylmuramoyl-(N-acetylglucosamine)-L-alanyl-D-glutaminyl-L-lysyl-D-alanyl-D-alanine  (cytosol)
   Genes: 469608.3.peg.4935

4. Hexadecanoyl(palmitoyl)-glycerol-3-phosphate O-acyltransferase
   Glycerol 3-phosphate + fa6coa,Iso-C16:0 CoA Isohexadecanoyl-CoA <=> 1-hexadecanoyl-sn-glycerol 3-phosphate + Coenzyme A  (cytosol)
   Genes: (469608.3.peg.2233 and 469608.3.peg.3375) or 469608.3.peg.4216

5. phosphoglucosamine mutase, EC 5.4.2.10
   D-Glucosamine 1-phosphate <=> D-Glucosamine 6-phosphate  (cytosol)
   Genes: 469608.3.peg.2848

6. Stearoyl-glycerol-3-phosphate O-acyltransferase
   Glycerol 3-phosphate + Stearoyl-CoA (n-C18:0CoA) => 1-octadecanoyl-sn-glycerol 3-phosphate + Coenzyme A  (cytosol)
   Genes: (469608.3.peg.2233 and 469608.3.peg.3375) or 469608.3.peg.4216

7. Tetradecanoyl-CoA(myristoyl)-glycerol-3-phosphate O-acyltransferase
   Glycerol 3-phosphate + Tetradecanoyl-CoA (n-C14:0CoA) <=> 1-tetradecanoyl-sn-glycerol 3-phosphate + Coenzyme A  (cytosol)
   Genes: (469608.3.peg.2233 and 469608.3.peg.3375) or 469608.3.peg.4216

8. dTDP-4-amino-4,6-dideoxy-D-glucose acetyltransferase, EC 2.3.1.210
   Acetyl-CoA + dTDP-4-amino-4,6-dideoxy-D-galactose => Coenzyme A + dTDP-4-acetamido-4,6-dideoxy-D-galactose + proton  (cytosol)
   Genes: 469608.3.peg.5000

9. myristoyl-lipoteichoic acid synthesis (n=24), linked, N-acetylglucosamine substituted
   Myristoyllipoteichoic acid (n=24), linked, unsubstituted + 24 UDP-N-acetyl-alpha-D-glucosamine(2-) <=> 24 proton + Myristoyllipoteichoic acid (n=24), linked, N-acetyl-D-glucosamine + 24 UDP  (cytosol)
   Genes: 469608.3.peg.5006

10. palmitoyl-lipoteichoic acid synthesis (n=24), linked, N-acetylglucosamine substituted
   Palmitoyllipoteichoic acid (n=24), linked, unsubstituted + 24 UDP-N-acetyl-alpha-D-glucosamine(2-) <=> 24 proton + Palmitoyllipoteichoic acid (n=24), linked, N-acetyl-D-glucosamine + 24 UDP  (cytosol)
   Genes: 469608.3.peg.5006

11. stearoyl-lipoteichoic acid synthesis (n=24), linked, N-acetylglucosamine substituted
   Stearoyllipoteichoic acid (n=24), linked, unsubstituted + 24 UDP-N-acetyl-alpha-D-glucosamine(2-) <=> 24 proton + Stearoyllipoteichoic acid (n=24), linked, N-acetyl-D-glucosamine + 24 UDP  (cytosol)
   Genes: 469608.3.peg.5006

12. anteisopentadecanoyl-lipoteichoic acid synthesis (n=24), linked, N-acetylglucosamine substituted
   Anteisopentadecanoyllipoteichoic acid (n=24), linked, unsubstituted + 24 UDP-N-acetyl-alpha-D-glucosamine(2-) <=> Anteisopentadecanoyllipoteichoic acid (n=24), linked, N-acetyl-D-glucosamine + 24 proton + 24 UDP  (cytosol)
   Genes: 469608.3.peg.5006

13. anteisoheptadecanoyl-lipoteichoic acid synthesis (n=24), linked, N-acetylglucosamine substituted
   Anteisoheptadecanoyllipoteichoic acid (n=24), linked, unsubstituted + 24 UDP-N-acetyl-alpha-D-glucosamine(2-) <=> Anteisoheptadecanoyllipoteichoic acid (n=24), linked, N-acetyl-D-glucosamine + 24 proton + 24 UDP  (cytosol)
   Genes: 469608.3.peg.5006

14. isotetradecanoyl-lipoteichoic acid synthesis (n=24), linked, N-acetylglucosamine substituted
   Isotetradecanoyllipoteichoic acid (n=24), linked, unsubstituted + 24 UDP-N-acetyl-alpha-D-glucosamine(2-) <=> 24 proton + Isotetradecanoyllipoteichoic acid (n=24), linked, N-acetyl-D-glucosamine + 24 UDP  (cytosol)
   Genes: 469608.3.peg.5006

15. isopentadecanoyl-lipoteichoic acid synthesis (n=24), linked, N-acetylglucosamine substituted
   Isopentadecanoyllipoteichoic acid (n=24), linked, unsubstituted + 24 UDP-N-acetyl-alpha-D-glucosamine(2-) <=> 24 proton + Isopentadecanoyllipoteichoic acid (n=24), linked, N-acetyl-D-glucosamine + 24 UDP  (cytosol)
   Genes: 469608.3.peg.5006

16. isohexadecanoyl-lipoteichoic acid synthesis (n=24), linked, N-acetylglucosamine substituted
   Isohexadecanoyllipoteichoic acid (n=24), linked, unsubstituted + 24 UDP-N-acetyl-alpha-D-glucosamine(2-) <=> 24 proton + Isohexadecanoyllipoteichoic acid (n=24), linked, N-acetyl-D-glucosamine + 24 UDP  (cytosol)
   Genes: 469608.3.peg.5006

17. isoheptadecanoyl-lipoteichoic acid synthesis (n=24), linked, N-acetylglucosamine substituted
   Isoheptadecanoyllipoteichoic acid (n=24), linked, unsubstituted + 24 UDP-N-acetyl-alpha-D-glucosamine(2-) <=> 24 proton + Isoheptadecanoyllipoteichoic acid (n=24), linked, N-acetyl-D-glucosamine + 24 UDP  (cytosol)
   Genes: 469608.3.peg.5006

18. UDP-N-acetylenolpyruvoylglucosamine reductase, EC 1.3.1.98
   proton + Nicotinamide adenine dinucleotide phosphate - reduced + UDP-N-acetyl-3-O-(1-carboxyvinyl)-D-glucosamine => Nicotinamide adenine dinucleotide phosphate + UDP-N-acetylmuramate  (cytosol)
   Genes: 469608.3.peg.5061

19. UDP-N-acetylmuramoyl-L-alanine synthetase, EC 6.3.2.8
   L-alanine + ATP + UDP-N-acetylmuramate => ADP + proton + hydrogenphosphate + UDP-N-acetylmuramoyl-L-alanine  (cytosol)
   Genes: 469608.3.peg.4378

20. UDP-N-acetylmuramoyl-L-alanyl-D-glutamate synthetase, EC 6.3.2.9
   ATP + D-Glutamate + UDP-N-acetylmuramoyl-L-alanine => ADP + proton + hydrogenphosphate + UDP-N-acetylmuramoyl-L-alanyl-D-glutamate  (cytosol)
   Genes: 469608.3.peg.4381

21. UDP-N-acetylmuramoyl-L-alanyl-D-glutamyl-meso-2,6-diaminopimelate synthetase, EC 6.3.2.13
   meso-2,6-Diaminoheptanedioate + ATP + UDP-N-acetylmuramoyl-L-alanyl-D-glutamate => ADP + proton + hydrogenphosphate + UDP-N-acetylmuramoyl-L-alanyl-D-gamma-glutamyl-meso-2,6-diaminopimelate  (cytosol)
   Genes: 469608.3.peg.4384

22. UDP-N-acetylmuramoyl-L-alanyl-D-glutamyl-meso-2,6-diaminopimeloyl-D-alanyl-D-alanine synthetase, EC 6.3.2.10
   D-Alanyl-D-alanine + ATP + UDP-N-acetylmuramoyl-L-alanyl-D-gamma-glutamyl-meso-2,6-diaminopimelate => ADP + proton + hydrogenphosphate + UDP-N-acetylmuramoyl-L-alanyl-D-glutamyl-meso-2,6-diaminopimeloyl-D-alanyl-D-alanine  (cytosol)
   Genes: 469608.3.peg.4383

23. phospho-N-acetylmuramoyl-pentapeptide-transferase (meso-2,6-diaminopimelate), EC 2.7.8.13
   Undecaprenyl phosphate + UDP-N-acetylmuramoyl-L-alanyl-D-glutamyl-meso-2,6-diaminopimeloyl-D-alanyl-D-alanine => Undecaprenyl-diphospho-N-acetylmuramoyl-L-alanyl-D-glutamyl-meso-2,6-diaminopimeloyl-D-alanyl-D-alanine + UMP  (cytosol)
   Genes: 469608.3.peg.4382

24. UDP-N-acetylglucosamine-N-acetylmuramyl-(pentapeptide)pyrophosphoryl-undecaprenol N-acetylglucosamine transferase, EC 2.4.1.227
   UDP-N-acetyl-alpha-D-glucosamine(2-) + Undecaprenyl-diphospho-N-acetylmuramoyl-L-alanyl-D-glutamyl-meso-2,6-diaminopimeloyl-D-alanyl-D-alanine => proton + Undecaprenyl-diphospho-N-acetylmuramoyl-(N-acetylglucosamine)-L-ala-D-glu-meso-2,6-diaminopimeloyl-D-ala-D-ala + UDP  (cytosol)
   Genes: 469608.3.peg.4379

25. glutamine synthetase (uaagmda), EC 6.3.1.2
   ATP + Ammonium + Undecaprenyl-diphospho-N-acetylmuramoyl-(N-acetylglucosamine)-L-ala-D-glu-meso-2,6-diaminopimeloyl-D-ala-D-ala => ADP + proton + hydrogenphosphate + Undecaprenyl-diphospho-N-acetylmuramoyl-(N-acetylglucosamine)-L-alanyl-D-glutaminyl-meso-2,6-diaminopimeloyl-D-alanyl-D-alanine  (cytosol)
   Genes: 469608.3.peg.4935

26. Peptidoglycan subunit synthesis
   Peptidoglycan polymer (n-1 subunits) + proton + Undecaprenyl-diphospho-N-acetylmuramoyl-(N-acetylglucosamine)-L-ala-D-glu-meso-2,6-diaminopimeloyl-D-ala-D-ala => Peptidoglycan polymer (n subunits) + carbon dioxide + Undecaprenyl diphosphate  (cytosol)
   Genes: 469608.3.peg.3836 or 469608.3.peg.4303

27. undecaprenyl-diphosphatase
   Water + Undecaprenyl diphosphate => proton + hydrogenphosphate + Undecaprenyl phosphate  (cytosol)
   Genes: 469608.3.peg.3372

28. UDP-N-acetylglucosamine:undecaprenylphosphate N-acetylglucosamine -1-phosphate transferase
   UDP-N-acetyl-alpha-D-glucosamine(2-) + Undecaprenyl phosphate => UMP + Undecaprenyl diphospho N-acetyl-glucosamine  (cytosol)
   Genes: 469608.3.peg.5006

29. phospho-N-acetylmuramoyl-pentapeptide-transferase (gamma-glutamate), EC 2.7.8.13
   UDP-N-acetylmuramoyl-L-alanyl-gamma-D-glutamyl-L-lysyl-D-alanyl-D-alanine + Undecaprenyl phosphate => Undecaprenyl-diphospho-N-acetylmuramoyl-L-alanyl-gamma-D-glutamyl-L-lysyl-D-alanyl-D-alanine + UMP  (cytosol)
   Genes: 469608.3.peg.4382

30. UDP-N-acetylglucosamine-N-acetylmuramyl-(pentapeptide)pyrophosphoryl-undecaprenol N-acetylglucosamine transferase, EC 2.4.1.227
   Undecaprenyl-diphospho-N-acetylmuramoyl-L-alanyl-gamma-D-glutamyl-L-lysyl-D-alanyl-D-alanine + UDP-N-acetyl-alpha-D-glucosamine(2-) => proton + Undecaprenyl-diphospho-N-acetylmuramoyl-(N-acetylglucosamine)-L-alanyl-gamma-D-glutamyl-L-lysyl-D-alanyl-D-alanine + UDP  (cytosol)
   Genes: 469608.3.peg.4379

31. glutamine synthetase (uaaGgla), EC 6.3.1.2, 6.3.5.-
   ATP + Ammonium + Undecaprenyl-diphospho-N-acetylmuramoyl-(N-acetylglucosamine)-L-alanyl-gamma-D-glutamyl-L-lysyl-D-alanyl-D-alanine => ADP + proton + hydrogenphosphate + Undecaprenyl-diphospho-N-acetylmuramoyl-(N-acetylglucosamine)-L-alanyl-D-isoglutaminyl-L-lysyl-D-alanyl-D-alanine  (cytosol)
   Genes: 469608.3.peg.4935

32. Undecaprenyl diphosphate synthase, EC 2.5.1, 2.5.1.31, 2.5.1.
   Farnesyl diphosphate + 8 Isopentenyl diphosphate => 8 Diphosphate + Undecaprenyl diphosphate  (cytosol)

33. URFGTT, EC 2.1.1.163, 2.1.1.201
   2-Octaprenyl-6-methoxy-1,4-benzoquinone + S-Adenosyl-L-methionine => 2-Octaprenyl-3-methyl-6-methoxy-1,4-benzoquinone + S-Adenosyl-L-homocysteine + proton  (cytosol)
   Genes: 469608.3.peg.4964

Subsystem: Cell wall biosynthesis